D-Glutamine and D-glutamate metabolism in Pseudomonas aeruginosa B136-33
Subsystem of Path2Models BMID000000142594, a genome-scale metabolic model of Pseudomonas aeruginosa B136-33. It holds 7 reactions and 18 genes.
The model assigns no subsystems; reactions are grouped by the KEGG pathway of their KEGG reaction, so a group may be only a fragment of its pathway. Arrows are two-way because the pipeline did not curate directions.

reaction | equation | compartment | EC | gene rule | PMID
MNXR32746_i: L-Glutamine amidohydrolase | H2O + L-glutamine zwitterion ⇌ NH4(+) + L-glutamate | intracellular | 1.4.1.13, 1.4.7.1, 3.5.1.2, 3.5.1.38, 4.3.3.6, 6.3.5.4, 6.3.5.5 | G655_17020 or G655_18480 or G655_01490 or G655_01500 or G655_07980 or G655_14905 or G655_17385 or G655_26945 or G655_28950 or G655_29025 | -
MNXR32818_i: L-glutamate:NAD+ oxidoreductase (deaminating) | H2O + NAD(+) + L-glutamate ⇌ H(+) + NADH(2-) + NH4(+) + 2-oxoglutarate | intracellular | 1.4.1.2, 1.4.1.3, 1.4.1.4 | G655_09460 or G655_24175 or G655_02240 or G655_26525 or G655_26530 | -
MNXR33333_i: L-Glutamate:NADP+ oxidoreductase (deaminating) | H2O + NADP(+) + L-glutamate ⇌ H(+) + NH4(+) + 2-oxoglutarate + NADPH | intracellular | 1.4.1.13, 1.4.1.2, 1.4.1.3, 1.4.1.4 | G655_24175 or G655_02240 or G655_09460 or G655_26525 or G655_26530 | -
MNXR6613_i: D-Glutamine amidohydrolase | NH4(+) + D-glutamate ⇌ D-glutamine + H2O | intracellular | 3.5.1.2, 3.5.1.35, 3.5.1.38 | G655_18480 or G655_17020 | -
MNXR31606_i: glutamate racemase | L-glutamate ⇌ D-glutamate | intracellular | 5.1.1.3 | G655_24590 | -
MNXR5205_i: UDP-N-acetylmuramoyl-L-alanine:D-glutamate ligase(ADP-forming) | H(+) + ADP + phosphate + UDP-N-acetylmuramoyl-L-alanyl-D-glutamate(4-) ⇌ UDP-N-acetylmuramoyl-L-alaninate(3-) + ATP + D-glutamate | intracellular | 6.3.2.9 | G655_22700 | -
MNXR55986_i: UDP-N-acetylmuramate:L-alanine ligase (ADP-forming) | H(+) + UDP-N-acetylmuramoyl-L-alaninate(3-) + ADP + phosphate ⇌ ATP + L-alanine zwitterion + UDP-N-acetyl-alpha-D-muramate | intracellular | 6.3.2.8 | G655_22685 | -

Genes: G655_09460, G655_24175, G655_02240, G655_26525, G655_26530, G655_17020, G655_18480, G655_01490, G655_01500, G655_07980, G655_14905, G655_17385, G655_26945, G655_28950, G655_29025, G655_22685, G655_22700, G655_24590